One subsystem of AGORA 1.03 Bacillus altitudinis 41KF2b, a genome-scale metabolic model of Bacillus altitudinis 41KF2b: 18 reactions and 18 genes.

reaction | equation | compartment | EC | gene rule | PMID
N-acetylgalactosamine kinase (6-phosphate) | N-acetyl-D-galactosamine + ATP => N-Acetyl-D-galactosamine 6-phosphate + ADP + H+ | cytosol | - | - | -
N-acetylgalactosamine-6-phosphate amidohydrolase | N-Acetyl-D-galactosamine 6-phosphate + H2O => acetate + D-galactosamine-6-phosphate | cytosol | - | - | -
Galactosamine-6-phosphate deaminase | D-galactosamine-6-phosphate + H2O => Ammonium + D-Tagatose 6-phosphate | cytosol | - | - | -
Hexosaminidase | N,N-diacetylchitobiose + H2O <=> 2 N-acetyl-D-glucosamine | cytosol | 3.2.1.52 | g.239788.CDS.3836 | -
N-Acetylglucosamine Kinase | N-acetyl-D-glucosamine + ATP => N-acetyl-D-glucosamine 6-phosphate(2-) + ADP + H+ | cytosol | 2.7.1.59 | - | -
Phosphoacetylglucosamine Mutase | N-acetyl-D-glucosamine 6-phosphate(2-) <=> N-Acetyl-D-glucosamine 1-phosphate | cytosol | 5.4.2.3 | g.239788.CDS.2277 | -
UDP-N-Acetylglucosamine Diphosphorylase | N-Acetyl-D-glucosamine 1-phosphate + H+ + UTP => Diphosphate + UDP-N-acetyl-alpha-D-glucosamine(2-) | cytosol | 2.7.7.23 | g.239788.CDS.3098 and g.239788.CDS.3098 | -
UDP-N-acetylglucosamine 2-epimerase | UDP-N-acetyl-alpha-D-glucosamine(2-) <=> UDP-N-acetyl-D-mannosamine | cytosol | 5.1.3.14 | g.239788.CDS.1246 | -
beta-1,4-N-acetylmannosaminyltransferase | UDP-N-acetyl-D-mannosamine + Undecaprenyl diphospho N-acetyl-glucosamine <=> N-Acetyl-beta-D-mannosaminyl-1,4-N-acetyl-D- glucosaminyldiphosphoundecaprenol + H+ + UDP | cytosol | - | g.239788.CDS.1886 | -
UDP-N-acetyl-D-glucosamine 2-epimerase (Hydrolysis) | H2O + UDP-N-acetyl-alpha-D-glucosamine(2-) <=> N-acetyl-D-mannosamine + H+ + UDP | cytosol | 3.2.1.183, 5.1.3.14, 5.1.3.7 | g.239788.CDS.1246 | -
N-acetylneuraminate synthase | N-acetyl-D-mannosamine + H2O + Phosphoenolpyruvate => N-acetylneuraminate + phosphate | cytosol | - | g.239788.CDS.2085 | -
CMP Sialic Acid Synthase | N-acetylneuraminate + CTP => CMP-N-acetyl-beta-neuraminate(2-) + Diphosphate | cytosol | - | g.239788.CDS.2562 or g.239788.CDS.2362 | -
N-Acetyl-D-Mannosamine Kinase | N-acetyl-D-mannosamine + ATP => N-acetyl-D-mannosamine 6-phosphate(2-) + ADP + H+ | cytosol | 2.7.1.60 | g.239788.CDS.2072 | -
UDP-N-Acetylglucosamine 4-Epimerase | UDP-N-acetyl-alpha-D-glucosamine(2-) <=> UDP-N-acetyl-D-galactosamine(2-) | cytosol | 5.1.3.2, 5.1.3.7 | g.239788.CDS.3019 or g.239788.CDS.2657 or g.239788.CDS.1660 or g.239788.CDS.1766 | -
UDP-N-acetylglucosamine 1-carboxyvinyltransferase (EC 2.5.1.7) | Phosphoenolpyruvate + UDP-N-acetyl-alpha-D-glucosamine(2-) <=> phosphate + UDP-N-acetyl-3-O-(1-carboxyvinyl)-D-glucosamine | cytosol | 2.5.1.7 | g.239788.CDS.1181 or g.239788.CDS.1201 | -
N-Acetylglucosamine-6-Phosphate Deacetylase | N-acetyl-D-glucosamine 6-phosphate(2-) + H2O => acetate + D-Glucosamine 6-phosphate | cytosol | 3.5.1.25 | g.239788.CDS.1132 | -
Glucosamine-6-Phosphate Deaminase | D-Glucosamine 6-phosphate + H2O => D-Fructose 6-phosphate + Ammonium | cytosol | 3.5.99.6 | g.239788.CDS.1419 | -
Glutamine-Fructose-6-Phosphate Transaminase | D-Fructose 6-phosphate + L-glutamine => D-Glucosamine 6-phosphate + L-glutamate(1-) | cytosol | 2.6.1.16 | g.239788.CDS.3242 | -

Subsystem: Aminosugar metabolism